One subsystem of Alcanivorax-pacificus (paromita98/RECONSTRUCTION-OF-GENOME-SCALE-METABOLIC-MODEL), a genome-scale metabolic model of Isoalcanivorax pacificus: 4 reactions and 1 gene.

1. Phosphatidylcholine:retinol-(cellular-retinol-binding-protein) O-acyltransferase, EC 2.3.1.135
   Lecithin + Retinol-(cellular-retinol-binding-protein) <-> 3-Lysolecithin + Retinyl-ester-(cellular-retinol-binding-protein)  (cytosol)
   Genes: NZ_CP004387_1_2283688_2285445

2. phosphatidylcholine:retinol O-acyltransferase, EC 2.3.1.135
   Retinol + Lecithin <-> 3-Lysolecithin + Retinyl ester  (cytosol)
   Genes: NZ_CP004387_1_2283688_2285445

3. phosphatidylcholine:retinol O-acyltransferase, EC 2.3.1.135
   11-cis-Retinol + Palmitoylphosphatidylcholine <-> 3-Lysolecithin + 11-cis-Retinyl palmitate  (cytosol)
   Genes: NZ_CP004387_1_2283688_2285445

4. retinol: NADP+ oxidoreductase, EC 1.1.1.300
   NADP + Retinol <-> H+ + Retinal + NADPH  (cytosol)

Subsystem: the visual cycle I (vertebrates)